# Fructose and mannose metabolism - Pseudomonas putida W619
KEGG pathway ppw00051
Organism: Pseudomonas putida W619 (Prokaryotes > Bacteria > other Gammaproteobacteria > Pseudomonas)
The steps and any description are KEGG's general ones. This genome's genes are matched to them by orthology.
Class: Metabolism > Carbohydrate metabolism

## GDP-Man biosynthesis, Fru-6P => GDP-Man (module M01000, complete in this genome)
Step 1: D-Fructose 6-phosphate <=> D-Mannose 6-phosphate. D-Mannose 6-phosphate <=> D-Fructose 6-phosphate (R00772, EC 5.3.1.8). Catalysed by mannose-1-phosphate guanylyltransferase / mannose-6-phosphate isomerase: PputW619_0878, PputW619_1383.
Step 2: D-Mannose 6-phosphate <=> D-Mannose 1-phosphate (R01818, EC 5.4.2.8). Catalysed by phosphomannomutase / phosphoglucomutase: PputW619_0183, PputW619_1384.
Step 3: D-Mannose 1-phosphate => GDP-mannose. GTP + D-Mannose 1-phosphate <=> Diphosphate + GDP-mannose (R00885, EC 2.7.7.13). Catalysed by mannose-1-phosphate guanylyltransferase / mannose-6-phosphate isomerase: PputW619_0878, PputW619_1383.

## GDP-6-deoxy-Tal biosynthesis, GDP-Man => GDP-6-deoxy-Tal (module M01019, complete in this genome)
Step 1: GDP-mannose => GDP-4-dehydro-6-deoxy-D-mannose. GDP-mannose <=> GDP-4-dehydro-6-deoxy-D-mannose + H2O (R00888, EC 4.2.1.47). Catalysed by GDPmannose 4,6-dehydratase: PputW619_1408.
Step 2: GDP-4-dehydro-6-deoxy-D-mannose => GDP-6-deoxy-D-talose. GDP-6-deoxy-D-talose + NAD+ <=> GDP-4-dehydro-6-deoxy-D-mannose + NADH + H+ (R03396, EC 1.1.1.135). Catalysed by GDP-6-deoxy-D-talose 4-dehydrogenase: PputW619_1409. Alternatively: GDP-6-deoxy-D-talose + NADP+ <=> GDP-4-dehydro-6-deoxy-D-mannose + NADPH + H+ (R03398, EC 1.1.1.135). Catalysed by GDP-6-deoxy-D-talose 4-dehydrogenase: PputW619_1409.

## Further reactions
- D-Fructose => D-Fructose 6-phosphate. ATP + D-Fructose <=> ADP + D-Fructose 6-phosphate (R00760, EC 2.7.1.4). Catalysed by fructokinase: PputW619_2035.
- D-Fructose 1,6-bisphosphate => D-Fructose 6-phosphate. D-Fructose 1,6-bisphosphate + H2O <=> D-Fructose 6-phosphate + Orthophosphate (R00762, EC 3.1.3.11). Catalysed by fructose-1,6-bisphosphatase I: PputW619_0423.
- D-Fructose 1,6-bisphosphate <=> D-Glyceraldehyde 3-phosphate. D-Fructose 1,6-bisphosphate <=> Glycerone phosphate + D-Glyceraldehyde 3-phosphate (R01068, EC 4.1.2.13). Catalysed by fructose-bisphosphate aldolase, class II: PputW619_0506.
- D-Glyceraldehyde 3-phosphate <=> Glycerone phosphate (R01015, EC 5.3.1.1). Catalysed by triosephosphate isomerase (TIM): PputW619_0717.
- D-Fructose 1-phosphate <=> Glycerone phosphate + D-Glyceraldehyde (R02568, EC 4.1.2.13). Catalysed by fructose-bisphosphate aldolase, class II: PputW619_0506.
- D-Fructose 1-phosphate => D-Fructose 1,6-bisphosphate. ATP + D-Fructose 1-phosphate <=> ADP + D-Fructose 1,6-bisphosphate (R13203, EC 2.7.1.56). Catalysed by 1-phosphofructokinase: PputW619_4399.
- D-Fructose => D-Fructose 1-phosphate. Protein N(pi)-phospho-L-histidine + D-Fructose <=> Protein histidine + D-Fructose 1-phosphate (R03232, EC 2.7.1.202). Catalysed by fructose PTS system EIIBC or EIIC component: PputW619_4398.
- GDP-mannose => GDP-D-mannuronate. GDP-mannose + H2O + 2 NAD+ <=> GDP-D-mannuronate + 2 NADH + 2 H+ (R00880, EC 1.1.1.132). Catalysed by GDP-mannose 6-dehydrogenase: PputW619_0889.
- GDP-D-mannuronate => (beta-D-Mannuronate)n. GDP-D-mannuronate + (beta-D-Mannuronate)n <=> (beta-D-Mannuronate)n + GDP (R08692, EC 2.4.1.33). Catalysed by mannuronan synthase: PputW619_0888; mannuronan synthase: PputW619_0887.
- (beta-D-Mannuronate)n <=> (Alginate)n (R08693, EC 5.1.3.37). Catalysed by mannuronan 5-epimerase: PputW619_0884.
- (Alginate)n <=> Oligouronide with 4-deoxy-alpha-L-erythro-hex-4-enopyranuronosyl group (R03706, EC 4.2.2.3). Catalysed by poly(beta-D-mannuronate) lyase: PputW619_0882.
- 2-Dehydro-3-deoxy-L-rhamnonate => 2,4-Diketo-3-deoxy-L-fuconate. 2-Dehydro-3-deoxy-L-rhamnonate + NAD+ <=> 2,4-Diketo-3-deoxy-L-fuconate + NADH + H+ (R11339, EC 1.1.1.401). Catalysed by 2-dehydro-3-deoxy-L-rhamnonate dehydrogenase (NAD+): PputW619_2844.
- Mannitol <=> D-Fructose. Mannitol + NAD+ <=> D-Fructose + NADH + H+ (R00868, EC 1.1.1.67). Catalysed by mannitol 2-dehydrogenase: PputW619_2037.

## Modules complete in this genome
- GDP-Man biosynthesis, Fru-6P => GDP-Man (M01000)
- GDP-6-deoxy-Tal biosynthesis, GDP-Man => GDP-6-deoxy-Tal (M01019)
